One subsystem of Opt83332_1_SEED_model, Mycobacterium Tuberculosis H37Rv (wbryant/incognito), a genome-scale metabolic model of Mycobacterium tuberculosis H37Rv: 25 reactions and 19 genes.
The model file names no subsystems; reactions are grouped by the subsystem or pathway that their identifiers have in BiGG, VMH, KEGG or MetaCyc, so a group may be only a fragment of its pathway.

1. Octanoyl-[acyl-carrier protein]:malonyl-CoA, EC 1.3.1.9
   (2E)-Octenoyl-[acp] + H+ + NADH => Octanoyl-ACP + NAD  (cytosol)
   Genes: inhA [Rv1484]

2. Octanoyl-[acyl-carrier protein]:malonyl-[acyl-carrier-protein], EC 2.3.1.86
   H+ + Malonyl-acyl-carrierprotein- + Octanoyl-ACP => ACP + CO2 + 3-oxodecanoyl-acp  (cytosol)
   Genes: kasA [Rv2245] and kasB [Rv2246]

3. (3R)-3-Hydroxydecanoyl-[acyl-carrier-protein]:NADP+ oxidoreductase, EC 2.3.1.86
   (R)-3-Hydroxydecanoyl-[acyl-carrier protein] + NADP <=> H+ + 3-oxodecanoyl-acp + NADPH  (cytosol)
   Genes: fabG1 [Rv1483] or fabG4 [Rv0242c]

4. malonyl-ACP:[acyl-carrier-protein] transferase, EC 2.3.1.39
   ACP + Malonyl-CoA <=> Malonyl-acyl-carrierprotein- + CoA  (cytosol)
   Genes: mbtC [Rv2382c]

5. dodecanoyl-[acyl-carrier-protein]:malonyl-[acyl-carrier-protein], EC 2.3.1.86
   H+ + Malonyl-acyl-carrierprotein- + Dodecanoyl-ACP => ACP + CO2 + 3-oxotetradecanoyl-acp  (cytosol)
   Genes: kasA [Rv2245] and kasB [Rv2246]

6. (3R)-3-Hydroxytetradecanoyl-[acyl-carrier-protein]:NADP+, EC 2.3.1.86
   HMA + NADP <=> H+ + 3-oxotetradecanoyl-acp + NADPH  (cytosol)
   Genes: fabG1 [Rv1483] or fabG4 [Rv0242c]

7. hexadecanoyl-ACP:[acyl-carrier-protein] transferase, EC 2.3.1.2
   hexadecanoyl-acp + CoA <=> Palmitoyl-CoA + ACP  (cytosol)
   Genes: mbtC [Rv2382c]

8. acetyl-CoA:[acyl-carrier-protein] S-acetyltransferase, EC 2.3.1.86
   ACP + Acetyl-CoA <=> CoA + Acetyl-ACP  (cytosol)
   Genes: kasA [Rv2245] and kasB [Rv2246]

9. Acyl-[acyl-carrier-protein]:malonyl-[acyl-carrier-protein], EC 2.3.1.86
   H+ + Malonyl-acyl-carrierprotein- + Acetyl-ACP => ACP + CO2 + Acetoacetyl-ACP  (cytosol)
   Genes: kasA [Rv2245] and kasB [Rv2246]

10. (3R)-3-Hydroxybutanoyl-[acyl-carrier protein]:NADP+ oxidoreductase, EC 2.3.1.86
   NADP + (R)-3-Hydroxybutanoyl-[acyl-carrier protein] <=> H+ + Acetoacetyl-ACP + NADPH  (cytosol)
   Genes: fabG1 [Rv1483] or fabG4 [Rv0242c]

11. butyryl-[acyl-carrier protein]:malonyl-[acyl-carrier-protein], EC 2.3.1.86
   Butyryl-ACP + H+ + Malonyl-acyl-carrierprotein- => ACP + CO2 + 3-Oxohexanoyl-[acp]  (cytosol)
   Genes: kasA [Rv2245] and kasB [Rv2246]

12. (3R)-3-Hydroxyhexanoyl-[acyl-carrier-protein]:NADP+ oxidoreductase, EC 2.3.1.86
   NADP + D-3-Hydroxyhexanoyl-[acp] <=> H+ + 3-Oxohexanoyl-[acp] + NADPH  (cytosol)
   Genes: fabG1 [Rv1483] or fabG4 [Rv0242c]

13. Decanoyl-[acyl-carrier protein]:malonyl-[acyl-carrier-protein], EC 2.3.1.86
   Decanoyl-ACP + H+ + Malonyl-acyl-carrierprotein- => 3-oxododecanoyl-acp + ACP + CO2  (cytosol)
   Genes: kasA [Rv2245] and kasB [Rv2246]

14. (3R)-3-Hydroxydodecanoyl-[acyl-carrier-protein]:NADP+ oxidoreductase, EC 2.3.1.86
   NADP + D-3-Hydroxydodecanoyl-[acp] <=> 3-oxododecanoyl-acp + H+ + NADPH  (cytosol)
   Genes: fabG1 [Rv1483] or fabG4 [Rv0242c]

15. hexanoyl-[acyl-carrier protein]:malonyl-[acyl-carrier-protein], EC 2.3.1.86
   H+ + Hexanoyl-ACP + Malonyl-acyl-carrierprotein- => ACP + CO2 + 3-oxooctanoyl-acp  (cytosol)
   Genes: kasA [Rv2245] and kasB [Rv2246]

16. (3R)-3-Hydroxyoctanoyl-[acyl-carrier-protein]:NADP+ oxidoreductase, EC 2.3.1.86
   (R)-3-Hydroxyoctanoyl-[acyl-carrier protein] + NADP <=> H+ + 3-oxooctanoyl-acp + NADPH  (cytosol)
   Genes: fabG1 [Rv1483] or fabG4 [Rv0242c]

17. Tetradecanoyl-[acyl-carrier protein]:malonyl-[acyl-carrier-protein], EC 2.3.1.86
   H+ + Malonyl-acyl-carrierprotein- + Myristoyl-ACP => ACP + 3-oxohexadecanoyl-acp + CO2  (cytosol)
   Genes: kasA [Rv2245] and kasB [Rv2246]

18. (3R)-3-Hydroxypalmitoyl-[acyl-carrier-protein]:NADP+ oxidoreductase, EC 2.3.1.86
   R-3-hydroxypalmitoyl-acyl-carrierprotein- + NADP <=> 3-oxohexadecanoyl-acp + H+ + NADPH  (cytosol)
   Genes: fabG1 [Rv1483] or fabG4 [Rv0242c]

19. Dodecanoyl-[acyl-carrier protein]:malonyl-CoA, EC 1.3.1.9
   H+ + (2E)-Dodecenoyl-[acp] + NADH => Dodecanoyl-ACP + NAD  (cytosol)
   Genes: inhA [Rv1484]

20. Hexanoyl-[acyl-carrier protein]:malonyl-CoA, EC 1.3.1.9
   H+ + NADH + (2E)-Hexenoyl-[acp] => Hexanoyl-ACP + NAD  (cytosol)
   Genes: inhA [Rv1484]

21. Decanoyl-[acyl-carrier protein]:malonyl-CoA, EC 1.3.1.9
   (2E)-Decenoyl-[acp] + H+ + NADH => Decanoyl-ACP + NAD  (cytosol)
   Genes: inhA [Rv1484]

22. Palmitate:CoA ligase (AMP-forming), EC 6.2.1.3
   H+ + ATP + Palmitate + CoA => Palmitoyl-CoA + AMP + PPi  (cytosol)
   Genes: (fadD12 [Rv1427c] and fadD32 [Rv3801c] and fadD30 [Rv0404]) or (fadD31 [Rv1925] and fadD32 [Rv3801c] and fadD30 [Rv0404]) or (fadD15 [Rv2187] and fadD32 [Rv3801c] and fadD30 [Rv0404]) or (fadD35 [Rv2505c] and fadD32 [Rv3801c] and fadD30 [Rv0404]) or (fadD9 [Rv2590] and fadD32 [Rv3801c] and fadD30 [Rv0404]) or (fadD26 [Rv2930] and fadD32 [Rv3801c] and fadD30 [Rv0404]) or (fadD28 [Rv2941] and fadD32 [Rv3801c] and fadD30 [Rv0404]) or (fadD29 [Rv2950c] and fadD32 [Rv3801c] and fadD30 [Rv0404]) or (fadD13 [Rv3089] and fadD32 [Rv3801c] and fadD30 [Rv0404]) or (fadD19 [Rv3515c] and fadD32 [Rv3801c] and fadD30 [Rv0404]) or (fadD32 [Rv3801c] and fadD23 [Rv3826] and fadD30 [Rv0404])

23. Tetradecanoyl-[acyl-carrier protein]:malonyl-CoA, EC 1.3.1.9
   H+ + (2E)-Tetradecenoyl-[acp] + NADH => NAD + Myristoyl-ACP  (cytosol)
   Genes: inhA [Rv1484]

24. Butyryl-[acyl-carrier protein]:malonyl-CoA, EC 1.3.1.9
   H+ + NADH + But-2-enoyl-[acyl-carrier protein] => Butyryl-ACP + NAD  (cytosol)
   Genes: inhA [Rv1484]

25. Hexadecanoyl-[acyl-carrier protein]:malonyl-CoA, EC 1.3.1.9
   H+ + NADH + (2E)-Hexadecenoyl-[acp] => hexadecanoyl-acp + NAD  (cytosol)
   Genes: inhA [Rv1484]

Genes: kasA, kasB, inhA, fabG1, fabG4, fadD12, fadD32, fadD30, fadD31, fadD15, fadD35, fadD9, fadD26, fadD28, fadD29, fadD13, fadD19, fadD23, mbtC

Subsystem: Fatty acid biosynthesis